Path2Models BMID000000140443: Reactions with no subsystem (part 4 of 4)
Organism: Streptococcus pneumoniae serotype 4 (strain ATCC BAA-334 / TIGR4)
486 reactions and 232 genes.

486. MNXR19827_i, EC 3.4.11.-, 3.4.11.2, 3.4.21.-
   polypeptide <-> 2 polypeptide  (intracellular)
   Genes: MetaCyc_GHGN_643_MONOMER or MetaCyc_GHGN_2301_MONOMER